A KEGG organism pathway
Organism: Pantoea sp. PSNIH1 (Prokaryotes > Bacteria > Enterobacteria > Pantoea)
The steps and any description are KEGG's general ones. This genome's genes are matched to them by orthology.

## Reactions
  L-Methionine => S-Adenosyl-L-methionine. Orthophosphate + Diphosphate + S-Adenosyl-L-methionine <=> ATP + L-Methionine + H2O (R00177, EC 2.5.1.6). Catalysed by S-adenosylmethionine synthetase: PSNIH1_02575.
  cis-beta-D-Glucosyl-2-hydroxycinnamate => cis-2-Hydroxycinnamate. cis-beta-D-Glucosyl-2-hydroxycinnamate + H2O <=> cis-2-Hydroxycinnamate + D-Glucose (R04998, EC 3.2.1.21). Catalysed by beta-glucosidase: PSNIH1_10685.
  3-Dehydroshikimate => 3,5-Dehydroshikimate. 3-Dehydroshikimate + NADP+ <=> 3,5-Dehydroshikimate + NADPH + H+ (R12885, EC 1.1.1.25). Catalysed by shikimate dehydrogenase: PSNIH1_04225.

The pathway described above: Biosynthesis of various plant secondary metabolites - Pantoea sp. PSNIH1
KEGG pathway pant00999
Class: Metabolism > Biosynthesis of other secondary metabolites
